Cardiolipin Biosynthesis CL(i-15:0/17:0/17:0/a-25:0) (SMP0237603, PW239349)

Organism: Homo sapiens
Category: Metabolite Pathway / Metabolic

Summary:
Cardiolipin (CL) is an important component of the inner mitochondrial membrane where it constitutes about 20% of the total lipid composition. It is essential for the optimal function of numerous enzymes that are involved in mitochondrial energy metabolism (Wikipedia). Cardiolipin biosynthesis occurs mainly in the mitochondria, but there also exists an alternative synthesis route for CDP-diacylglycerol that takes place in the endoplasmic reticulum. This second route may supplement this pathway. All membrane-localized enzymes are coloured dark green in the image. First, dihydroxyacetone phosphate (or glycerone phosphate) from glycolysis is used by the cytosolic enzyme glycerol-3-phosphate dehydrogenase [NAD(+)] to synthesize sn-glycerol 3-phosphate. Second, the mitochondrial outer membrane enzyme glycerol-3-phosphate acyltransferase esterifies an acyl-group to the sn-1 position of sn-glycerol 3-phosphate to form 1-acyl-sn-glycerol 3-phosphate (lysophosphatidic acid or LPA). Third, the enzyme 1-acyl-sn-glycerol-3-phosphate acyltransferase converts LPA into phosphatidic acid (PA or 1,2-diacyl-sn-glycerol 3-phosphate) by esterifying an acyl-group to the sn-2 position of the glycerol backbone. PA is then transferred to the inner mitochondrial membrane to continue cardiolipin synthesis. Fourth, magnesium-dependent phosphatidate cytidylyltransferase catalyzes the conversion of PA into CDP-diacylglycerol. Fifth, CDP-diacylglycerol--glycerol-3-phosphate 3-phosphatidyltransferase synthesizes phosphatidylglycerophosphate (PGP). Sixth, phosphatidylglycerophosphatase and protein-tyrosine phosphatase dephosphorylates PGP to form phosphatidylglycerol (PG). Last, cardiolipin synthase catalyzes the synthesis of cardiolipin by transferring a phosphatidyl group from a second CDP-diacylglycerol to PG. It requires a divalent metal cation cofactor.

Reactions among these elements:
1. Dihydroxyacetone phosphate + NADH => Glycerol 3-phosphate + NAD; catalyst: Glycerol-3-phosphate dehydrogenase [NAD(+)], cytoplasmic (GPD1)
2. Isopentadecanoyl-CoA + Glycerol 3-phosphate => Coenzyme A + LysoPA(i-15:0/0:0); catalyst: Glycerol-3-phosphate acyltransferase

Proteins:
Glycerol-3-phosphate dehydrogenase [NAD(+)], cytoplasmic (GPD1, P21695); 1-Acyl-sn-glycerol-3-phosphate acyltransferase epsilon (AGPAT5, Q9NUQ2); Phosphatidate cytidylyltransferase 2 (CDS2, O95674); CDP-diacylglycerol--glycerol-3-phosphate 3-phosphatidyltransferase, mitochondrial (PGS1, Q32NB8); Phosphatidylglycerophosphatase and protein-tyrosine phosphatase 1 (PTPMT1, Q8WUK0); Cardiolipin synthase (CRLS1, Q9UJA2); Glycerol-3-phosphate acyltransferase

Genes in the diagram:
GPAM

Metabolites:
Coenzyme A; Cytidine monophosphate; Cytidine triphosphate; Dihydroxyacetone phosphate; Glycerol 3-phosphate; Heptadecanoyl-CoA; Hydrogen Ion; Isopentadecanoyl-CoA; LysoPA(i-15:0/0:0); NAD; NADH; PG(16:0/16:0); Phosphate; Pyrophosphate; Water

References:
PMID 16678169, PMID 21173190, PMID 22409430, PMID 18238778, PMID 16460752, PMID 24549054, PMID 7772607, PMID 14702039, PMID 17974005